2702.491 (emmamglass/bacterialvaginosis_interactions): Phenylalanine, tyrosine and tryptophan biosynthesis
Organism: Gardnerella vaginalis
14 reactions and 13 genes.
The model file names no subsystems; reactions are grouped by the subsystem or pathway that their identifiers have in BiGG, VMH, KEGG or MetaCyc, so a group may be only a fragment of its pathway.
Gene identifiers with a prefix, such as vcc:FAZ90_06410, appear to be sequence matches in KEGG and can belong to other species.

1. L-Arogenate hydro-lyase (decarboxylating), EC 4.2.1.51, 4.2.1.91
   Pretyrosine + H+ => CO2 + L-Phenylalanine + H2O  (cytosol)
   Genes: vcc:FAZ90_06410 or bbay:A4V04_08065 or gva:HMPREF0424_0482

2. ATP:shikimate 3-phosphotransferase, EC 2.7.1.71
   Shikimate + ATP <=> 3-phosphoshikimate + ADP + H+  (cytosol)
   Genes: gva:HMPREF0424_0380

3. 3-Phosphoshikimate 1-Carboxyvinyltransferase, EC 2.5.1.19
   Phosphoenolpyruvate + 3-phosphoshikimate => 5-O--1-Carboxyvinyl-3-phosphoshikimate + Phosphate  (cytosol)
   Genes: gvg:HMPREF0421_20573

4. Chorismate Synthase, EC 4.2.3.5
   5-O--1-Carboxyvinyl-3-phosphoshikimate => Phosphate + Chorismate  (cytosol)
   Genes: gva:HMPREF0424_0379

5. Chorismate Mutase, EC 5.4.99.5
   Chorismate => Prephenate  (cytosol)
   Genes: gva:HMPREF0424_0113 or gva:HMPREF0424_0482

6. Prephenate Dehydratase, EC 4.2.1.51, 4.2.1.91
   Prephenate + H+ => Phenylpyruvate + H2O + CO2  (cytosol)
   Genes: vcc:FAZ90_06410 or bbay:A4V04_08065 or gva:HMPREF0424_0482

7. Prephenate Dehydrogenase, EC 1.3.1.12
   NAD + Prephenate => NADH + CO2 + p-hydroxyphenylpyruvate  (cytosol)
   Genes: gva:HMPREF0424_0483

8. Dahpsyn-Rxn.N, EC 2.5.1.54, 4.1.2.15
   D-Erythrose4-phosphate + H2O + Phosphoenolpyruvate => Phosphate + DAHP  (cytosol)
   Genes: gva:HMPREF0424_0218

9. 3-Dehydroquinate-Synthase-Rxn.D, EC 4.2.3.4
   DAHP => 5-Dehydroquinate + Phosphate  (cytosol)
   Genes: gva:HMPREF0424_0380

10. 3-DEHYDROQUINATE-DEHYDRATASE-RXN, EC 4.2.1.10
   5-Dehydroquinate <=> 3-Dehydroshikimate + H2O  (cytosol)
   Genes: gva:HMPREF0424_0381

11. Shikimate 5-Dehydrogenase, EC 1.1.1.25, 1.1.1.282
   NADP + Shikimate <=> NADPH + H+ + 3-Dehydroshikimate  (cytosol)
   Genes: ptp:RCA23_c30470 or gva:HMPREF0424_0911

12. ANPRT, EC 2.4.2.18
   Anthranilate + PRPP => N-5-phosphoribosyl-anthranilate + PPi + H+  (cytosol)
   Genes: daa:AKL17_1428

13. N-(5-Phospho-beta-D-ribosyl)anthranilate ketol-isomerase, EC 5.3.1.24
   N-5-phosphoribosyl-anthranilate <=> 1-(2-carboxyphenylamino)-1-deoxyribulose 5-phosphate  (cytosol)

14. 1-(2-Carboxyphenylamino)-1-Deoxy-D-Ribulose-5-Phosphate Carboxy-Lyase(Cyclizing), EC 4.1.1.48
   1-(2-carboxyphenylamino)-1-deoxyribulose 5-phosphate + H+ => H2O + CO2 + Indoleglycerol phosphate  (cytosol)

Genes: vcc:FAZ90_06410, bbay:A4V04_08065, gva:HMPREF0424_0482, gva:HMPREF0424_0380, gva:HMPREF0424_0483, gva:HMPREF0424_0218, gva:HMPREF0424_0381, ptp:RCA23_c30470, gva:HMPREF0424_0911, gvg:HMPREF0421_20573, gva:HMPREF0424_0113, gva:HMPREF0424_0379, daa:AKL17_1428